# N-Oxide Electron Transfer (SMP0466924)

Organism: Silanimonas lenta DSM 16282
Category: Metabolite Pathway / Metabolic
Propagated by homology from SMP0001903

## Description
The pathway can start in various spots. First step in this case starts with NADH interacting with a menaquinone oxidoreductase resulting in the release of a NADH and a hydrogen Ion, at the same time in the inner membrane a menaquinone interacts with 2 electrons and 2 hydrogen ions thus releasing a menaquinol. This allows for 4 hydrogen ions to be transferred from the cytosol to the periplasmic space. The menaquinol then interacts with a trimethylamine N-oxide reductase resulting in the release of 2 hydrogen ion and 2 electrons. At the same time trimethylamine N-oxide and 3 hydrogen ions interact with the enzyme trimethylamine N-oxide reductase resulting in the release of a trimethylamine and a water molecule, this reaction happening in the periplasmic space. The second set of reactions starts with a hydrogen interacting with a menaquinone oxidoreductase resulting in the release of two electrons being released into the inner membrane which then react with with 2 hydrogen ion and a menaquinone to produce a menaquinol. This menaquinol then reacts with a trimethylamine N-oxide reductase following the same steps as mentioned before. The third set of reactions starts with with formate interacting with a formate dehydrogenase-O resulting in a release of carbon dioxide and a hydrogen ion, this releases 2 electrons that interact with a menaquinone and two hydrogen ions. This releases a menaquinol which then reacts with a trimethylamine N-oxide reductase following the same steps as mentioned before